seed:Threonine and Homoserine Biosynthesis/Homoserine to Threonine in Pseudomonas putida KT2440
Subsystem of Pseudomonas putida KT2440 merged with RP_model_1_4 (brsynth/rptools), a genome-scale metabolic model of Pseudomonas putida KT2440. It holds 6 reactions and 6 genes.

- ATP + L-aspartate -> 4-phospho-L-aspartate + ADP in the cytoplasm. R1F73F81 (EC 2.7.2.4), encoded by AK_PSEPK. Rhea 23776, 23777; KEGG R00480; MetaNetX MNXR96085.
- H(+) + 4-phospho-L-aspartate + NADPH -> L-aspartate 4-semialdehyde + NADP(+) + phosphate in the cytoplasm. RBA7B9632 (EC 1.2.1.11), encoded by Q88LE4_PSEPK. Rhea 24284, 24285; KEGG R02291; MetaNetX MNXR96039.
- H(+) + NADH + L-aspartate 4-semialdehyde <-> L-homoserine + NAD(+) in the cytoplasm. R9A20F05E (EC 1.1.1.3), encoded by Q88MU8_PSEPK. Rhea 15757, 15758; KEGG R01773; MetaNetX MNXR100735.
- ATP + L-homoserine -> H(+) + O-phosphonato-L-homoserine(2-) + ADP in the cytoplasm. RE3CAD578 (EC 2.7.1.39), encoded by Q88RK8_PSEPK. Rhea 13985, 13986; KEGG R01771; MetaNetX MNXR100737.
- O-phosphonato-L-homoserine(2-) + H2O -> L-threonine + phosphate in the cytoplasm. RF3AD9ECA (EC 4.2.3.1), encoded by Q88MU7_PSEPK. Rhea 10840, 10841; KEGG R01466; MetaNetX MNXR104846.
- 2-oxoglutarate + L-aspartate <-> oxaloacetate + L-glutamate in the cytoplasm. R57BBA729 (EC 2.6.1.1), encoded by Q88GK0_PSEPK. Rhea 21824, 21825; KEGG R00355; MetaNetX MNXR96079.

Genes: AK_PSEPK, Q88GK0_PSEPK, Q88MU8_PSEPK, Q88LE4_PSEPK, Q88RK8_PSEPK, Q88MU7_PSEPK